Pseudomonas_E_sp__S8_bc07__testmultiplegenomes_RAST_fbamodel_SEED_model (TheMEMOLab/SalmonMicrobialGenomeAtlas_SMGA): Propanoate metabolism
Organism: an organism or community that the file does not name
7 reactions and 17 genes.
The model file names no subsystems; reactions are grouped by the subsystem or pathway that their identifiers have in BiGG, VMH, KEGG or MetaCyc, so a group may be only a fragment of its pathway.

reaction | equation | compartment | EC | gene rule | PMID
2S 3R 3 hydroxybutane 1 2 3 tricarboxylate pyruvate lyase succinate forming | Methylisocitrate <-> Pyruvate + Succinate | cytosol_0 | 4.1.3.30 | Pseudomonas_E_sp._S8_bc07__testmultiplegenomes.RAST.CDS.2418 | -
Propionyladenylate CoA propionyltransferase | CoA + Propionyladenylate -> AMP + H+ + Propionyl-CoA | cytosol_0 | 6.2.1.1, 6.2.1.17 | Pseudomonas_E_sp._S8_bc07__testmultiplegenomes.RAST.CDS.5541 or Pseudomonas_E_sp._S8_bc07__testmultiplegenomes.RAST.CDS.6193 or Pseudomonas_E_sp._S8_bc07__testmultiplegenomes.RAST.CDS.5542 | -
propanoyl CoA phosphate propanoyltransferase | Phosphate + Propionyl-CoA <-> CoA + Propionyl phosphate | cytosol_0 | 2.3.1.-, 2.3.1.222, 2.3.1.8 | Pseudomonas_E_sp._S8_bc07__testmultiplegenomes.RAST.CDS.3475 | -
propanoyl CoA oxaloacetate C propanoyltransferase thioester hydrolysing 1 carboxyethyl forming | H2O + Oxaloacetate + Propionyl-CoA -> CoA + H+ + 2-Methylcitrate | cytosol_0 | 2.3.3.5, 4.1.3.31 | Pseudomonas_E_sp._S8_bc07__testmultiplegenomes.RAST.CDS.2417 | -
2-Hydroxybutane-1,2,3-tricarboxylate hydro-lyase | 2-Methylcitrate <-> H2O + cis-2-Methylaconitate | cytosol_0 | 4.2.1.79 | Pseudomonas_E_sp._S8_bc07__testmultiplegenomes.RAST.CDS.2412 | -
(2S,3R)-3-Hydroxybutane-1,2,3-tricarboxylate hydro-lyase | Methylisocitrate <-> H2O + cis-2-Methylaconitate | cytosol_0 | 4.2.1.99 | Pseudomonas_E_sp._S8_bc07__testmultiplegenomes.RAST.CDS.1837 or Pseudomonas_E_sp._S8_bc07__testmultiplegenomes.RAST.CDS.1836 | -
Propane-1,3-diol:NAD+ 1-oxidoreductase | NADH + H+ + Propanal <-> NAD + Optal | cytosol_0 | 1.1.1.1, 1.1.1.202 | Pseudomonas_E_sp._S8_bc07__testmultiplegenomes.RAST.CDS.652 or Pseudomonas_E_sp._S8_bc07__testmultiplegenomes.RAST.CDS.1736 or Pseudomonas_E_sp._S8_bc07__testmultiplegenomes.RAST.CDS.651 or Pseudomonas_E_sp._S8_bc07__testmultiplegenomes.RAST.CDS.1735 or Pseudomonas_E_sp._S8_bc07__testmultiplegenomes.RAST.CDS.6509 or Pseudomonas_E_sp._S8_bc07__testmultiplegenomes.RAST.CDS.5187 or Pseudomonas_E_sp._S8_bc07__testmultiplegenomes.RAST.CDS.1578 or Pseudomonas_E_sp._S8_bc07__testmultiplegenomes.RAST.CDS.2981 | -

Genes: Pseudomonas_E_sp._S8_bc07__testmultiplegenomes.RAST.CDS.3475, Pseudomonas_E_sp._S8_bc07__testmultiplegenomes.RAST.CDS.2417, Pseudomonas_E_sp._S8_bc07__testmultiplegenomes.RAST.CDS.2418, Pseudomonas_E_sp._S8_bc07__testmultiplegenomes.RAST.CDS.5541, Pseudomonas_E_sp._S8_bc07__testmultiplegenomes.RAST.CDS.6193, Pseudomonas_E_sp._S8_bc07__testmultiplegenomes.RAST.CDS.5542, Pseudomonas_E_sp._S8_bc07__testmultiplegenomes.RAST.CDS.2412, Pseudomonas_E_sp._S8_bc07__testmultiplegenomes.RAST.CDS.1837, Pseudomonas_E_sp._S8_bc07__testmultiplegenomes.RAST.CDS.1836, Pseudomonas_E_sp._S8_bc07__testmultiplegenomes.RAST.CDS.652, Pseudomonas_E_sp._S8_bc07__testmultiplegenomes.RAST.CDS.1736, Pseudomonas_E_sp._S8_bc07__testmultiplegenomes.RAST.CDS.651, Pseudomonas_E_sp._S8_bc07__testmultiplegenomes.RAST.CDS.1735, Pseudomonas_E_sp._S8_bc07__testmultiplegenomes.RAST.CDS.6509, Pseudomonas_E_sp._S8_bc07__testmultiplegenomes.RAST.CDS.5187, Pseudomonas_E_sp._S8_bc07__testmultiplegenomes.RAST.CDS.1578, Pseudomonas_E_sp._S8_bc07__testmultiplegenomes.RAST.CDS.2981